iPfu, Genome-scale metabolic model of Pyrococcus furiosus Strain DSM 3638 (zhanglab/GEM-iPfu): genome-scale metabolic model of an organism or community that the file does not name
File b971180d_YM_open_OEadhf.sbml in the GitHub repository zhanglab/GEM-iPfu.

The model has 749 reactions, 777 metabolites and 575 genes. Metabolites by compartment: cytosol 650, extracellular space 127.

Subsystems (reactions, genes):
- Reactions with no subsystem: 113, 87
- "Transport": 77, 132
- Exchange and demand reactions: 77, 0
- "Nucleotide metabolism": 52, 33
- "Branch-chain amino acids metabolism, Valine, leucine and isoleucine metabolism": 24, 18
- "Central Metabolism": 23, 19
- "Lipid metabolism": 22, 17
- "Vitamins Cofactor Biosynthesis": 21, 17
- "Aromatic amino acid biosynthesis, Phenylalanine, tyrosine and tryptophan biosynthesis": 17, 17
- "Cysteine and methionine metabolism": 15, 16
- "Central carbon metabolism, Glycolysis or Gluconeogenesis": 15, 14
- "Aromatic amino acids metabolism, Tyrosine, Tryptophan and Phenylalanine Metabolism": 15, 14
- "Folate biosynthesis": 11, 5
- "Polyamine biosynthesis": 10, 5
- "Lysine biosynthesis": 10, 15
- "Histidine metabolism": 10, 9
- "Starch and sucrose metabolism": 9, 3
- "Alanine and Aspartate Metabolism": 9, 10
- "Biosynthesis of compatible solute": 9, 8
- "Biomass": 8, 0
- "Central carbon metabolism, Pentose bisphosphate pathway": 8, 6
- "Nicotinate and Nicotinamide Metabolism": 7, 6
- "Arginine biosynthesis": 6, 7
- "Arginine and proline metabolism": 6, 6
- "Amino sugar and nucleotide sugar metabolism": 6, 6
- "Vitamin and cofactor biosynthesis, Thiamine metabolism": 6, 2
- "Coenzyme A Biosynthesis": 5, 4
- "Nucleotide metabolism, Purine metabolism": 5, 3
- "Glutamate metabolism": 5, 4
- "Glycine and Serine Metabolism": 5, 5
- "Central carbon metabolism, Pentose phosphate pathway": 5, 3
- "Glycan degradation, Chitin degradation I (archaea)": 5, 3
- "Cyanoamino acid metabolism": 5, 1
- "Glycine, serine and threonine metabolism": 4, 4
- "Cysteine Metabolism": 4, 3
- "Antioxidation": 4, 3
- "Thiamine metabolism": 4, 3
- "Histidine Metabolism": 4, 4
- "Energy metabolism": 4, 37
- "Threonine and Lysine Metabolism": 3, 4
- "Branch-chain amino acids metabolism, Valine, leucine and isoleucine biosynthesis": 3, 5
- "Nicotinate and nicotinamide metabolism": 3, 1
- "Arginine and Proline Metabolism": 3, 3
- "Riboflavin metabolism": 3, 1
- "Other": 3, 3
- "Chloroalkane and chloroalkene degradation": 3, 3
- "transport": 2, 7
- "Central carbon metabolism, Citrate cycle, Pyruvate metabolism": 2, 8
- "Central carbon metabolism, Glycolysis or Gluconeogenesis, amino acid degradation": 2, 5
- "Alanine, aspartate and glutamate metabolism": 2, 2
- "Alanine, aspartate and glutamate metabolism, CoA biosynthesis": 2, 1
- "Glycine and Theronine metaboism": 2, 2
- "Central carbon metabolism, Citrate cycle, amino acid degradation": 2, 3
- "Pyrimidine metabolism": 2, 2
- "Central carbon metabolism, Citrate cycle": 2, 3
- "Galactose metabolism, Amino sugar and nucleotide sugar metabolism": 2, 2
- "Glycan biosynthesis": 2, 2
- "Arginine biosynthesis, Alanine, aspartate and glutamate metabolism": 2, 2
- "Pantothenate and CoA biosynthesis": 2, 1
- "One carbon pool by folate": 2, 0
- "Central carbon metabolism, Citrate cycle, Glyoxylate and dicarboxylate metabolism, Carbon fixation pathways in prokaryotes": 2, 1
- "Styrene degradation": 2, 1
- "Methionine Metabolism": 2, 4
- "Ubiquinone and other terpenoid-quinone biosynthesis": 2, 1
- "Naphthalene degradation": 2, 2
- "DMSO reduction": 1, 0
- "Nitrogen metabolism": 1, 1
- "Glutamine Metabolism, Nicotinate and Nicotinamide Metabolism": 1, 1
- "Cysteine and Serine metabolism": 1, 1
- "Branch-chain amino acids metabolism, Valine, leucine and isoleucine metabolism, Butanoate metabolism, C5-Branched dibasic acid metabolism": 1, 1
- "Glutamine Metabolism": 1, 1
- "Purine metabolism": 1, 0
- "Pyruvate metabolism": 1, 1
- "Central carbon metabolism, Citrate cycle, Glyoxylate and dicarboxylate metabolism": 1, 1
- "Glyoxylate and dicarboxylate metabolism, Methane metabolism": 1, 1
- "Monobactam biosynthesis, Sulfur metabolism": 1, 2
- "Pyrimidine metabolism, Alanine, aspartate and glutamate metabolism": 1, 2
- "Glycine, serine and threonine metabolism, Methane metabolism, Carbon metabolism": 1, 1
- "Glyoxylate and dicarboxylate metabolism": 1, 1
- "Alanine, aspartate and glutamate metabolism, Amino sugar and nucleotide sugar metabolism": 1, 2
- "sulfur metabolism": 1, 0
- "Cysteine and methionine metabolism, One carbon pool by folate": 1, 1
- "Central carbon metabolism, Pentose phosphate pathway, Nucleotide metabolism, Purine metabolism": 1, 1
- "Branch-chain amino acids metabolism, Valine, leucine and isoleucine metabolism, Pyruvate metabolism": 1, 3
- "Valine, leucine and isoleucine biosynthesis": 1, 0
- "Aromatic amino acid biosynthesis, Phenylalanine, tyrosine and tryptophan biosynthesis, Novobiocin biosynthesis": 1, 2
- "Nucleotide metabolism, DMSO reduction": 1, 1
- "Lysine degradation": 1, 0
- "Butanoate metabolism": 1, 2
- "Coenzyme A Biosynthesis, Pantothenate and CoA biosynthesis": 1, 1
- "Tryptophan metabolism": 1, 1
- "Amino Acid Metabolism": 1, 1
- "Tyrosine metabolism": 1, 2
- "Selenocompound metabolism": 1, 2
- ["Ubiquinone and other terpenoid-quinone biosynthesis", "Biosynthesis of secondary metabolites"]: 1, 1
- "Valine, leucine and isoleucine degradation": 1, 1
- "Aminobenzoate degradation": 1, 1
- "Sulfur metabolism": 1, 1
- "Nucleotide metabolism, Purine Metabolism": 1, 1
- "Methane metabolism": 1, 1
- "Vitamin and cofactor biosynthesis, Riboflavin metabolism": 1, 0
- "Monobactam biosynthesis, Lysine biosynthesis": 1, 1
- "Lipoic acid metabolism": 1, 1
- "Arginine Metabolism": 1, 0
- "Acetoin production": 1, 0
- "Cysteine and Cysteine and methionine metabolism": 1, 1
- "Lipid Cell Wall Metabolism": 1, 0
- "Energy Metabolism": 1, 2
- "Central carbon metabolism, Pentose phoshate pathway": 1, 0
- "Polyamine biosynthesis, Methionine metabolism": 1, 0